# Metabolic pathways - Pseudomonas syringae pv. tomato DC3000 (part 8 of 9)
KEGG pathway pst01100
Organism: Pseudomonas syringae pv. tomato DC3000 (Prokaryotes > Bacteria > other Gammaproteobacteria > Pseudomonas)
Projected from a reference pathway through KEGG orthologs, so not all of it need apply to this organism.

Further reactions:
- UDP-N-acetylmuramoyl-L-alanyl-gamma-D-glutamyl-meso-2,6-diaminopimelate <=> UDP-N-acetylmuramoyl-L-alanyl-D-glutamyl-6-carboxy-L-lysyl-D-alanyl-D-alanine. ATP + UDP-N-acetylmuramoyl-L-alanyl-gamma-D-glutamyl-meso-2,6-diaminopimelate + D-Alanyl-D-alanine <=> ADP + Orthophosphate + UDP-N-acetylmuramoyl-L-alanyl-D-glutamyl-6-carboxy-L-lysyl-D-alanyl-D-alanine (R04617, EC 6.3.2.10). Catalysed by UDP-N-acetylmuramoyl-tripeptide--D-alanyl-D-alanine ligase: murF (PSPTO_4412).
- UDP-N-acetylmuramoyl-L-alanyl-D-glutamyl-6-carboxy-L-lysyl-D-alanyl-D-alanine <=> Undecaprenyl-diphospho-N-acetylmuramoyl-L-alanyl-D-glutamyl-meso-2,6-diaminopimeloyl-D-alanyl-D-alanine. UDP-N-acetylmuramoyl-L-alanyl-D-glutamyl-6-carboxy-L-lysyl-D-alanyl-D-alanine + di-trans,poly-cis-Undecaprenyl phosphate <=> UMP + Undecaprenyl-diphospho-N-acetylmuramoyl-L-alanyl-D-glutamyl-meso-2,6-diaminopimeloyl-D-alanyl-D-alanine (R05630, EC 2.7.8.13). Catalysed by phospho-N-acetylmuramoyl-pentapeptide-transferase: mraY (PSPTO_4411).
- Undecaprenyl-diphospho-N-acetylmuramoyl-L-alanyl-D-glutamyl-meso-2,6-diaminopimeloyl-D-alanyl-D-alanine <=> Undecaprenyl-diphospho-N-acetylmuramoyl-(N-acetylglucosamine)-L-alanyl-D-glutamyl-meso-2,6-diaminopimeloyl-D-alanyl-D-alanine. Undecaprenyl-diphospho-N-acetylmuramoyl-L-alanyl-D-glutamyl-meso-2,6-diaminopimeloyl-D-alanyl-D-alanine + UDP-N-acetyl-alpha-D-glucosamine <=> Undecaprenyl-diphospho-N-acetylmuramoyl-(N-acetylglucosamine)-L-alanyl-D-glutamyl-meso-2,6-diaminopimeloyl-D-alanyl-D-alanine + UDP (R05032, EC 2.4.1.227). Catalysed by UDP-N-acetylglucosamine--N-acetylmuramyl-(pentapeptide) pyrophosphoryl-undecaprenol N-acetylglucosamine transferase: murG (PSPTO_4408).
- UDP-glucose <=> D-Glucose 1-phosphate. UDP-glucose + H2O <=> UMP + D-Glucose 1-phosphate (R00287, EC 3.6.1.9). Catalysed by nucleoside triphosphate diphosphatase: PSPTO_1695.
- Sucrose <=> D-Glucose + D-Fructose. Sucrose + H2O <=> D-Fructose + D-Glucose (R00801, EC 3.2.1.26). Catalysed by beta-fructofuranosidase: PSPTO_0885.
- D-Glucose <=> Sucrose. D-Glucose + Levan <=> Sucrose + Levan (R05140, EC 2.4.1.10). Catalysed by levansucrase: lsc-1 (PSPTO_1453), lsc-2 (PSPTO_2305), lsc-3 (PSPTO_A0032).
- UDP-glucose <=> Cellulose. UDP-glucose + Cellulose <=> UDP + Cellulose (R02889, EC 2.4.1.12). Catalysed by cellulose synthase (UDP-forming): wssB (PSPTO_1027).
- Cellobiose <=> D-Glucose. Cellobiose + H2O <=> 2 D-Glucose (R00306, EC 3.2.1.21). Catalysed by beta-glucosidase: PSPTO_3170, PSPTO_3318, PSPTO_3694, bglX.
- Cellodextrin <=> Cellobiose. Cellodextrin + (n-2) H2O <=> (n-2) D-Glucose + Cellobiose (R02887, EC 3.2.1.21). Catalysed by beta-glucosidase: PSPTO_3170, PSPTO_3318, PSPTO_3694, bglX.
- beta-D-Glucoside <=> D-Glucose. beta-D-Glucoside + H2O <=> D-Glucose + ROH (R03527, EC 3.2.1.21). Catalysed by beta-glucosidase: PSPTO_3170, PSPTO_3318, PSPTO_3694, bglX.
- D-Glucuronolactone <=> D-Glucarate. D-Glucuronolactone + NAD+ + 2 H2O <=> D-Glucarate + NADH + H+ (R02957, EC 1.2.1.3). Catalysed by aldehyde dehydrogenase (NAD+): PSPTO_1881, pcD, PSPTO_3644.
- D-Glucarate <=> 5-Dehydro-4-deoxy-D-glucarate. D-Glucarate <=> 5-Dehydro-4-deoxy-D-glucarate + H2O (R02752, EC 4.2.1.40). Catalysed by glucarate dehydratase: PSPTO_2911, gudD (PSPTO_3285).
- 5-Dehydro-4-deoxy-D-glucarate <=> 2,5-Dioxopentanoate. 5-Dehydro-4-deoxy-D-glucarate <=> 2,5-Dioxopentanoate + H2O + CO2 (R02279, EC 4.2.1.41). Catalysed by 5-dehydro-4-deoxyglucarate dehydratase: PSPTO_4549.
- D-Glucarate <=> 2-Dehydro-3-deoxy-D-glucarate. D-Glucarate <=> 2-Dehydro-3-deoxy-D-glucarate + H2O (R08056, EC 4.2.1.40). Catalysed by glucarate dehydratase: PSPTO_2911, gudD.
- L-Arabinonate <=> 2-Dehydro-3-deoxy-L-arabinonate. L-Arabinonate <=> 2-Dehydro-3-deoxy-L-arabinonate + H2O (R02522, EC 4.2.1.25). Catalysed by L-arabonate dehydrase: PSPTO_3772.
- O-Succinyl-L-homoserine <=> L-Homocysteine. O-Succinyl-L-homoserine + Hydrogen sulfide <=> L-Homocysteine + Succinate (R01288, EC 2.5.1.-). Catalysed by O-succinylhomoserine sulfhydrylase: metZ (PSPTO_3810).
- Indole-3-acetaldehyde <=> Indole-3-acetate. Indole-3-acetaldehyde + NAD+ + H2O <=> Indole-3-acetate + NADH + H+ (R02678, EC 1.2.1.3). Catalysed by aldehyde dehydrogenase (NAD+): PSPTO_1881, pcD, PSPTO_3644.
- (Indol-3-yl)acetamide <=> Indole-3-acetate. (Indol-3-yl)acetamide + H2O <=> Indole-3-acetate + Ammonia (R03096, EC 3.5.1.4). Catalysed by amidase: amdA, PSPTO_2569, PSPTO_4526.
- 3-Indoleacetonitrile <=> Indole-3-acetate. 3-Indoleacetonitrile + 2 H2O <=> Indole-3-acetate + Ammonia (R03093, EC 3.5.5.1). Catalysed by nitrilase: PSPTO_0189.
- 4-Hydroxybenzoyl-CoA <=> 4-Hydroxybenzoate. 4-Hydroxybenzoyl-CoA + H2O <=> 4-Hydroxybenzoate + CoA (R01301, EC 3.1.2.23). Catalysed by 4-hydroxybenzoyl-CoA thioesterase: PSPTO_3976.
- 3-Hydroxyanthranilate <=> Cinnavalininate. 2 3-Hydroxyanthranilate + 4 Oxygen <=> Cinnavalininate + 2 Superoxide + 2 Hydrogen peroxide + 2 H+ (R02670, EC 1.11.1.21, 1.11.1.6). Catalysed by catalase: katB (PSPTO_3582), katE (PSPTO_5263); catalase-peroxidase: katG.
- Nicotinate D-ribonucleotide <=> Nicotinate. Nicotinate D-ribonucleotide + Diphosphate + ADP + Orthophosphate <=> Nicotinate + 5-Phospho-alpha-D-ribose 1-diphosphate + ATP + H2O + H+ (R01724, EC 6.3.4.21). Catalysed by nicotinate phosphoribosyltransferase: pncB (PSPTO_4921).
- Nicotinate <=> Nicotinamide. Nicotinamide + H2O <=> Nicotinate + Ammonia (R01268, EC 3.5.1.19). Catalysed by nicotinamidase/pyrazinamidase: pncA (PSPTO_3295).
- Nicotinate D-ribonucleotide <=> Deamino-NAD+. Deamino-NAD+ + H2O <=> AMP + Nicotinate D-ribonucleotide (R03004, EC 3.6.1.22, 3.6.1.9). Catalysed by NAD+ diphosphatase: PSPTO_2720; nucleoside triphosphate diphosphatase: PSPTO_1695.
- Nicotinate D-ribonucleotide <=> Nicotinate D-ribonucleoside. Nicotinate D-ribonucleotide + H2O <=> Nicotinate D-ribonucleoside + Orthophosphate (R03346, EC 3.1.3.5). Catalysed by 5'-nucleotidase: PSPTO_2277, PSPTO_3043; 5'/3'-nucleotidase: surE.
- NAD+ <=> NADP+. ATP + NAD+ <=> ADP + NADP+ (R00104, EC 2.7.1.23). Catalysed by NAD+ kinase: ppnK (PSPTO_3793).
- NAD+ <=> NADP+. NADPH + NAD+ <=> NADP+ + NADH (R00112, EC 1.6.1.1). Catalysed by NAD(P) transhydrogenase: sthA (PSPTO_2106).
- NAD+ <=> Nicotinamide. NAD+ + Histone N6-acetyl-L-lysine + H2O <=> Nicotinamide + Histone-L-lysine + O-Acetyl-ADP-ribose + H+ (R10633, EC 2.3.1.286). Catalysed by NAD-dependent protein deacetylase/lipoamidase: PSPTO_1704, PSPTO_4675.
- NAD+ <=> Nicotinamide. NAD+ + Protein N6-acetyl-L-lysine + H2O <=> Nicotinamide + Protein lysine + O-Acetyl-ADP-ribose + H+ (R10634, EC 2.3.1.286). Catalysed by NAD-dependent protein deacetylase/lipoamidase: PSPTO_1704, PSPTO_4675.
- NAD+ <=> NADP+. NADPH + NAD+ + H+ <=> NADP+ + NADH + H+ (R13176, EC 7.1.1.1). Catalysed by proton-translocating NAD(P)+ transhydrogenase subunit beta: pntB (PSPTO_5464).
- dGDP <=> dGTP. dGTP + Pyruvate <=> dGDP + Phosphoenolpyruvate (R01858, EC 2.7.1.40). Catalysed by pyruvate kinase: pyk.
- dGDP <=> dGMP. ATP + dGMP <=> ADP + dGDP (R02090, EC 2.7.4.8). Catalysed by guanylate kinase: gmk.
- dCDP <=> dCMP. ATP + dCMP <=> ADP + dCDP (R01665, EC 2.7.4.25). Catalysed by CMP/dCMP kinase: cmk.
- GDP-mannose <=> GDP-D-mannuronate. GDP-mannose + H2O + 2 NAD+ <=> GDP-D-mannuronate + 2 NADH + 2 H+ (R00880, EC 1.1.1.132). Catalysed by GDP-mannose 6-dehydrogenase: algD (PSPTO_1243).
- GDP-D-mannuronate <=> (beta-D-Mannuronate)n. GDP-D-mannuronate + (beta-D-Mannuronate)n <=> (beta-D-Mannuronate)n + GDP (R08692, EC 2.4.1.33). Catalysed by mannuronan synthase: PSPTO_1242; mannuronan synthase: PSPTO_1241.
- (beta-D-Mannuronate)n <=> (Alginate)n (R08693, EC 5.1.3.37). Catalysed by mannuronan 5-epimerase: algG (PSPTO_1238).
- (Alginate)n <=> Oligouronide with 4-deoxy-alpha-L-erythro-hex-4-enopyranuronosyl group (R03706, EC 4.2.2.3). Catalysed by poly(beta-D-mannuronate) lyase: algL (PSPTO_1236).
- L-Alanine <=> D-Alanine (R00401, EC 5.1.1.1). Catalysed by alanine racemase: dadX (PSPTO_0103).
- 4-Guanidinobutanamide <=> 4-Guanidinobutanoate. 4-Guanidinobutanamide + H2O <=> 4-Guanidinobutanoate + Ammonia (R03180, EC 3.5.1.4). Catalysed by amidase: amdA, PSPTO_2569, PSPTO_4526.
- 4-Guanidinobutanoate <=> 4-Aminobutanoate. L-Arginine + 4-Aminobutanoate <=> L-Ornithine + 4-Guanidinobutanoate (R01989, EC 2.1.4.1). Catalysed by glycine amidinotransferase: PSPTO_0873.
- 4-Guanidinobutanal <=> 4-Guanidinobutanoate. 4-Guanidinobutanal + NAD+ + H2O <=> 4-Guanidinobutanoate + NADH + H+ (R03177, EC 1.2.1.54). Catalysed by 4-guanidinobutyraldehyde dehydrogenase / NAD-dependent aldehyde dehydrogenase: PSPTO_0092.
- Indole <=> L-Tryptophan. L-Serine + Indole <=> L-Tryptophan + H2O (R00674, EC 4.2.1.20). Catalysed by tryptophan synthase alpha chain: trpA; tryptophan synthase beta chain: trpB.
- 3-Dehydroshikimate <=> Shikimate. Shikimate + PQQ <=> 3-Dehydroshikimate + PQQH2 (R02415, EC 1.1.5.8). Catalysed by quinate dehydrogenase (quinone): gcd-1 (PSPTO_2568).
- 3-Dehydroshikimate <=> Shikimate. Shikimate + NAD+ <=> 3-Dehydroshikimate + NADH + H+ (R06847, EC 1.1.1.24). Catalysed by quinate/shikimate dehydrogenase (NAD+): PSPTO_2348.
- Pyridoxal phosphate <=> Pyridoxamine phosphate. Pyridoxamine phosphate + H2O + Oxygen <=> Pyridoxal phosphate + Ammonia + Hydrogen peroxide (R00277, EC 1.4.3.5). Catalysed by pyridoxamine 5'-phosphate oxidase: pdxH.
- Pyridoxamine phosphate <=> Pyridoxamine. ATP + Pyridoxamine <=> ADP + Pyridoxamine phosphate (R02493, EC 2.7.1.35). Catalysed by pyridoxine kinase: pdxY.
- D-Gluconic acid <=> D-Glucono-1,5-lactone. D-Glucono-1,5-lactone + H2O <=> D-Gluconic acid (R01519, EC 3.1.1.17). Catalysed by gluconolactonase: gnl, PSPTO_2470.
- D-Glucono-1,5-lactone <=> beta-D-Glucose. beta-D-Glucose + NAD+ <=> D-Glucono-1,5-lactone + NADH + H+ (R01520, EC 1.1.1.47). Catalysed by glucose 1-dehydrogenase: PSPTO_2492.
- D-Glucono-1,5-lactone <=> beta-D-Glucose. beta-D-Glucose + NADP+ <=> D-Glucono-1,5-lactone + NADPH + H+ (R01521, EC 1.1.1.47). Catalysed by glucose 1-dehydrogenase: PSPTO_2492.
- D-Glucono-1,5-lactone <=> D-Glucose. D-Glucose + Ubiquinone <=> D-Glucono-1,5-lactone + Ubiquinol (R06620, EC 1.1.5.2). Catalysed by quinoprotein glucose dehydrogenase: gcd (PSPTO_4196).
- D-Gluconic acid <=> 6-Phospho-D-gluconate. ATP + D-Gluconic acid <=> ADP + 6-Phospho-D-gluconate (R01737, EC 2.7.1.12). Catalysed by gluconokinase: gntV (PSPTO_3564).
- O-Phospho-L-serine <=> L-Cysteine. O-Phospho-L-serine + Hydrogen sulfide <=> L-Cysteine + Orthophosphate (R07274, EC 2.5.1.47). Catalysed by cysteine synthase: cysK.
- Tryptamine <=> Indole-3-acetaldehyde. Tryptamine + H2O + Oxygen <=> Indole-3-acetaldehyde + Ammonia + Hydrogen peroxide (R02173, EC 1.4.3.4). Catalysed by monoamine oxidase: PSPTO_2438, PSPTO_3007, PSPTO_5074.
- Thymine <=> Thymidine. Thymidine + Orthophosphate <=> Thymine + 2-Deoxy-D-ribose 1-phosphate (R01570, EC 2.4.2.2). Catalysed by purine/pyrimidine-nucleoside phosphorylase: PSPTO_2022.
- dTTP <=> dTMP. dTTP + H2O <=> dTMP + Diphosphate (R11323, EC 3.6.1.9, 3.6.1.-). Catalysed by nucleoside triphosphate diphosphatase: PSPTO_1695; nucleoside triphosphate pyrophosphatase: maf-2.
- dTMP <=> Thymine. dTMP + H2O <=> Thymine + 2-Deoxy-D-ribose 1-phosphate (R12956, EC 3.2.2.10). Catalysed by pyrimidine/purine-5'-nucleotide nucleosidase: PSPTO_1909.
- Thymidine <=> dTMP. dTMP + H2O <=> Thymidine + Orthophosphate (R01569, EC 3.1.3.5). Catalysed by 5'-nucleotidase: PSPTO_2277, PSPTO_3043; 5'/3'-nucleotidase: surE.
- 7,8-Diaminononanoate <=> 8-Amino-7-(carboxyamino)nonanoate. 7,8-Diaminononanoate + CO2 <=> 8-Amino-7-(carboxyamino)nonanoate (R12933, EC 6.3.3.3). Catalysed by dethiobiotin synthetase: bioD.
- 3-Hydroxypimeloyl-CoA <=> 3-Oxopimeloyl-CoA. 3-Hydroxypimeloyl-CoA + NAD+ <=> 3-Oxopimeloyl-CoA + NADH + H+ (R05305, EC 1.1.1.35). Catalysed by 3-hydroxyacyl-CoA dehydrogenase / enoyl-CoA hydratase / 3-hydroxybutyryl-CoA epimerase / enoyl-CoA isomerase: fadB.
- 3-Oxopimeloyl-CoA <=> Glutaryl-CoA. 3-Oxopimeloyl-CoA + CoA <=> Glutaryl-CoA + Acetyl-CoA (R05586, EC 2.3.1.16). Catalysed by acetyl-CoA acyltransferase: fadA.
- Biotin <=> Biotinyl-5'-AMP. ATP + Biotin <=> Diphosphate + Biotinyl-5'-AMP (R01074, EC 6.3.4.15). Catalysed by BirA family transcriptional regulator, biotin operon repressor / biotin---[acetyl-CoA-carboxylase] ligase: birA (PSPTO_0610).
- Biotinyl-5'-AMP <=> Holo-[carboxylase]. Biotinyl-5'-AMP + Apo-[carboxylase] <=> AMP + Holo-[carboxylase] (R05145, EC 6.3.4.15). Catalysed by BirA family transcriptional regulator, biotin operon repressor / biotin---[acetyl-CoA-carboxylase] ligase: birA.
- (S)-Allantoin <=> (R)(-)-Allantoin (R03925, EC 5.1.99.3). Catalysed by allantoin racemase: hyuE (PSPTO_1874).
- (S)-Ureidoglycolate <=> Urea. (S)-Ureidoglycolate <=> Glyoxylate + Urea (R00776, EC 4.3.2.3). Catalysed by ureidoglycolate lyase: allA (PSPTO_3669).
- Urea <=> Urea-1-carboxylate. ATP + Urea + HCO3- <=> ADP + Orthophosphate + Urea-1-carboxylate (R00774, EC 6.3.4.6). Catalysed by urea/guanidine carboxylase: PSPTO_4243.
- Urea-1-carboxylate <=> CO2. Urea-1-carboxylate + H2O <=> 2 CO2 + 2 Ammonia (R00005, EC 3.5.1.54). Catalysed by allophanate hydrolase: PSPTO_1361, PSPTO_4244.
- Urea <=> HCO3-. Urea + 2 H2O <=> HCO3- + 2 Ammonia (R13420, EC 3.5.1.5). Catalysed by urease subunit alpha: ureC (PSPTO_4895); urease subunit beta: ureB (PSPTO_4894); urease subunit gamma: ureA (PSPTO_4891); urease subunit gamma/beta: PSPTO_2411.
- HCO3- <=> CO2. HCO3- + H+ <=> CO2 + H2O (R10092, EC 4.2.1.1). Catalysed by carbonic anhydrase: PSPTO_0994, PSPTO_1340, cynT (PSPTO_5255).
- alpha-Maltose 1-phosphate <=> Amylose. alpha-Maltose 1-phosphate + Amylose(n) <=> Orthophosphate + Amylose(n+2) (R09994, EC 2.4.99.16). Catalysed by starch synthase (maltosyl-transferring): PSPTO_2760.
- Starch <=> Dextrin. Starch <=> Dextrin + Maltose (R02112, EC 3.2.1.1). Catalysed by maltose alpha-D-glucosyltransferase / alpha-amylase: PSPTO_2761.
- Maltodextrin <=> Maltose. Maltodextrin + H2O <=> Maltose (R11262, EC 3.2.1.1). Catalysed by maltose alpha-D-glucosyltransferase / alpha-amylase: PSPTO_2761.
- Maltose <=> alpha,alpha-Trehalose (R01557, EC 5.4.99.16). Catalysed by maltose alpha-D-glucosyltransferase / alpha-amylase: PSPTO_2761.
- Maltose <=> D-Glucose. Amylose + n D-Glucose <=> n Maltose (R05196, EC 2.4.1.25). Catalysed by 4-alpha-glucanotransferase: malQ.
- S-Adenosyl-L-homocysteine <=> S-Inosyl-L-homocysteine. S-Adenosyl-L-homocysteine + H2O <=> S-Inosyl-L-homocysteine + Ammonia (R00193, EC 3.5.4.28). Catalysed by 5-methylthioadenosine/S-adenosylhomocysteine deaminase: PSPTO_1743.
- Tetrahydrobiopterin <=> 4a-Hydroxytetrahydrobiopterin. L-Phenylalanine + Tetrahydrobiopterin + Oxygen <=> L-Tyrosine + 4a-Hydroxytetrahydrobiopterin (R07211, EC 1.14.16.1). Catalysed by phenylalanine-4-hydroxylase: phhA.
- 4a-Hydroxytetrahydrobiopterin <=> Dihydrobiopterin. 4a-Hydroxytetrahydrobiopterin <=> Dihydrobiopterin + H2O (R04734, EC 4.2.1.96). Catalysed by 4a-hydroxytetrahydrobiopterin dehydratase: phhB (PSPTO_1821).
- Tetrahydrobiopterin <=> 7,8-Dihydrobiopterin. Tetrahydrobiopterin + NADP+ <=> 7,8-Dihydrobiopterin + NADPH + H+ (R11765, EC 1.5.1.3). Catalysed by dihydrofolate reductase: folA.
- O-Acetyl-L-serine <=> S-Sulfo-L-cysteine. O-Acetyl-L-serine + Thiosulfate <=> S-Sulfo-L-cysteine + Acetate (R03132, EC 2.5.1.144). Catalysed by S-sulfo-L-cysteine synthase (O-acetyl-L-serine-dependent): cysM (PSPTO_1692).
- Naringenin <=> Naringenin 7-O-beta-D-glucoside. Naringenin 7-O-beta-D-glucoside + H2O <=> Naringenin + beta-D-Glucose (R13081, EC 3.2.1.21). Catalysed by beta-glucosidase: PSPTO_3170, PSPTO_3318, PSPTO_3694, bglX.
- Tyramine <=> 4-Hydroxyphenylacetaldehyde. Tyramine + H2O + Oxygen <=> 4-Hydroxyphenylacetaldehyde + Ammonia + Hydrogen peroxide (R02382, EC 1.4.3.4). Catalysed by monoamine oxidase: PSPTO_2438, PSPTO_3007, PSPTO_5074.
- (S)-4-Hydroxymandelonitrile <=> Dhurrin. Dhurrin + H2O <=> (S)-4-Hydroxymandelonitrile + beta-D-Glucose (R10035, EC 3.2.1.21). Catalysed by beta-glucosidase: PSPTO_3170, PSPTO_3318, PSPTO_3694, bglX.
- Reduced FMN <=> FMN. Reduced FMN + NADP+ <=> FMN + NADPH + H+ (R05706, EC 1.5.1.38). Catalysed by FMN reductase: ssuE.
- Reduced FMN <=> Dimethylbenzimidazole. Reduced FMN + Oxygen <=> Dimethylbenzimidazole + D-Erythrose 4-phosphate + H2O (R09083, EC 1.13.11.79). Catalysed by 5,6-dimethylbenzimidazole synthase: PSPTO_1710.
- Reduced FMN <=> Prenylated FMNH2. Dimethylallyl phosphate + Reduced FMN <=> Prenylated FMNH2 + Orthophosphate (R11225, EC 2.5.1.129). Catalysed by flavin prenyltransferase: PSPTO_0730.
- Formaldehyde <=> Formate. Formaldehyde + NAD+ + H2O <=> Formate + NADH + H+ (R00604, EC 1.2.1.46). Catalysed by glutathione-independent formaldehyde dehydrogenase: fdhA-1 (PSPTO_0455), fdhA-2 (PSPTO_2676).
- S-(Hydroxymethyl)glutathione <=> S-Formylglutathione. S-(Hydroxymethyl)glutathione + NAD+ <=> S-Formylglutathione + NADH + H+ (R06983, EC 1.1.1.284). Catalysed by S-(hydroxymethyl)glutathione dehydrogenase / alcohol dehydrogenase: adhC.
- S-Formylglutathione <=> Formate. S-Formylglutathione + H2O <=> Formate + Glutathione (R00527, EC 3.1.2.12). Catalysed by S-formylglutathione hydrolase: PSPTO_1559.
- Methylamine <=> N-Methyl-L-glutamate. Methylamine + L-Glutamate <=> Ammonia + N-Methyl-L-glutamate (R01586, EC 2.1.1.21). Catalysed by methylamine---glutamate N-methyltransferase subunit A: PSPTO_2583; methylamine---glutamate N-methyltransferase subunit B: PSPTO_2584; methylamine---glutamate N-methyltransferase subunit C: PSPTO_2585.
- D-Galacturonate <=> D-Galactaro-1,5-lactone. D-Galacturonate + NAD+ <=> D-Galactaro-1,5-lactone + NADH + H+ (R10841, EC 1.1.1.203). Catalysed by uronate dehydrogenase: PSPTO_1053.
- Molybdoenzyme molybdenum cofactor <=> Guanylyl molybdenum cofactor. Molybdoenzyme molybdenum cofactor + GTP <=> Guanylyl molybdenum cofactor + Diphosphate (R11581, EC 2.7.7.77). Catalysed by molybdenum cofactor guanylyltransferase: mobA (PSPTO_2351).
- Molybdoenzyme molybdenum cofactor <=> Cytidylyl molybdenum cofactor. Molybdoenzyme molybdenum cofactor + CTP <=> Cytidylyl molybdenum cofactor + Diphosphate (R11582, EC 2.7.7.76). Catalysed by molybdenum cofactor cytidylyltransferase: PSPTO_2658.
- Ureidoacrylate <=> Aminoacrylate. Ureidoacrylate + H2O <=> Aminoacrylate + Carbamate (R09980, EC 3.5.1.110). Catalysed by ureidoacrylate peracid hydrolase: PSPTO_1156.
- Dopamine <=> 3,4-Dihydroxyphenylacetaldehyde. Dopamine + H2O + Oxygen <=> 3,4-Dihydroxyphenylacetaldehyde + Ammonia + Hydrogen peroxide (R04300, EC 1.4.3.4). Catalysed by monoamine oxidase: PSPTO_2438, PSPTO_3007, PSPTO_5074.
- 3-Methoxytyramine <=> 3-Methoxy-4-hydroxyphenylacetaldehyde. 3-Methoxytyramine + H2O + Oxygen <=> 3-Methoxy-4-hydroxyphenylacetaldehyde + Hydrogen peroxide + Ammonia (R04890, EC 1.4.3.4). Catalysed by monoamine oxidase: PSPTO_2438, PSPTO_3007, PSPTO_5074.
- 5-Oxoproline <=> L-Glutamate. ATP + 5-Oxoproline + 2 H2O <=> ADP + Orthophosphate + L-Glutamate (R00251, EC 3.5.2.9). Catalysed by 5-oxoprolinase (ATP-hydrolysing) subunit A: PSPTO_2917, PSPTO_2936, PSPTO_5378; 5-oxoprolinase (ATP-hydrolysing) subunit C: PSPTO_2919.
- Propanoate <=> Propanoyl-CoA. ATP + Propanoate + CoA <=> AMP + Diphosphate + Propanoyl-CoA (R00925, EC 6.2.1.1). Catalysed by acetyl-CoA synthetase: acs.
- Propanoate <=> Propanoyl phosphate. ATP + Propanoate <=> ADP + Propanoyl phosphate (R01353, EC 2.7.2.1). Catalysed by acetate kinase: tdcD.
- myo-Inositol 4-phosphate <=> myo-Inositol. myo-Inositol 4-phosphate + H2O <=> myo-Inositol + Orthophosphate (R01186, EC 3.1.3.25). Catalysed by myo-inositol-1(or 4)-monophosphatase: PSPTO_0659, suhB.
- Glycerone <=> Glycerone phosphate. Phosphoenolpyruvate + Glycerone <=> Pyruvate + Glycerone phosphate (R01012, EC 2.7.1.121). Catalysed by phosphoenolpyruvate---glycerone phosphotransferase subunit DhaL: PSPTO_2826.
- Agmatine <=> N-Carbamoylputrescine. Agmatine + H2O <=> N-Carbamoylputrescine + Ammonia (R01416, EC 3.5.3.12). Catalysed by agmatine deiminase: PSPTO_5393.
- N-Carbamoylputrescine <=> Putrescine. N-Carbamoylputrescine + H2O <=> Putrescine + CO2 + Ammonia (R01152, EC 3.5.1.53). Catalysed by N-carbamoylputrescine amidase: PSPTO_5394.
- 4-Aminobutyraldehyde <=> 4-Aminobutanoate. 4-Aminobutyraldehyde + NADP+ + H2O <=> 4-Aminobutanoate + NADPH + H+ (R01986, EC 1.2.1.3). Catalysed by aldehyde dehydrogenase (NAD+): PSPTO_1881, pcD, PSPTO_3644.
- 4-Aminobutyraldehyde <=> 4-Aminobutanoate. 4-Aminobutyraldehyde + NAD+ + H2O <=> 4-Aminobutanoate + NADH + H+ (R02549, EC 1.2.1.3, 1.2.1.-). Catalysed by aldehyde dehydrogenase (NAD+): PSPTO_1881, pcD, PSPTO_3644; 4-guanidinobutyraldehyde dehydrogenase / NAD-dependent aldehyde dehydrogenase: PSPTO_0092.
- Putrescine <=> 4-Aminobutyraldehyde. Putrescine + Pyruvate <=> 4-Aminobutyraldehyde + L-Alanine (R08714, EC 2.6.1.113). Catalysed by putrescine---pyruvate transaminase: PSPTO_5308.
- L-Noradrenaline <=> 3,4-Dihydroxymandelaldehyde. L-Noradrenaline + H2O + Oxygen <=> 3,4-Dihydroxymandelaldehyde + Ammonia + Hydrogen peroxide (R02532, EC 1.4.3.4). Catalysed by monoamine oxidase: PSPTO_2438, PSPTO_3007, PSPTO_5074.
- 3,4-Dihydroxymandelaldehyde <=> L-Adrenaline. L-Adrenaline + H2O + Oxygen <=> 3,4-Dihydroxymandelaldehyde + Methylamine + Hydrogen peroxide (R02919, EC 1.4.3.4). Catalysed by monoamine oxidase: PSPTO_2438, PSPTO_3007, PSPTO_5074.
- L-Metanephrine <=> 3-Methoxy-4-hydroxyphenylglycolaldehyde. L-Metanephrine + H2O + Oxygen <=> 3-Methoxy-4-hydroxyphenylglycolaldehyde + Hydrogen peroxide + Methylamine (R04894, EC 1.4.3.4). Catalysed by monoamine oxidase: PSPTO_2438, PSPTO_3007, PSPTO_5074.
- 3,4-Dihydroxymandelaldehyde <=> 3,4-Dihydroxyphenylethyleneglycol. 3,4-Dihydroxyphenylethyleneglycol + NAD+ <=> 3,4-Dihydroxymandelaldehyde + NADH + H+ (R04880, EC 1.1.1.1). Catalysed by S-(hydroxymethyl)glutathione dehydrogenase / alcohol dehydrogenase: adhC; alcohol dehydrogenase: adhB (PSPTO_4285).
- L-Normetanephrine <=> 3-Methoxy-4-hydroxyphenylglycolaldehyde. L-Normetanephrine + H2O + Oxygen <=> 3-Methoxy-4-hydroxyphenylglycolaldehyde + Ammonia + Hydrogen peroxide (R04893, EC 1.4.3.4). Catalysed by monoamine oxidase: PSPTO_2438, PSPTO_3007, PSPTO_5074.
- Creatinine <=> N-Methylhydantoin. Creatinine + H2O <=> N-Methylhydantoin + Ammonia (R02922, EC 3.5.4.21). Catalysed by cytosine/creatinine deaminase: cdd.
- L-Glutamate 5-semialdehyde <=> L-Glutamate. L-Glutamate 5-semialdehyde + NAD+ + H2O <=> L-Glutamate + NADH + H+ (R00245, EC 1.2.1.88). Catalysed by RHH-type transcriptional regulator, proline utilization regulon repressor / proline dehydrogenase / delta 1-pyrroline-5-carboxylate dehydrogenase: PSPTO_5017.
- 3'-Phosphoadenylyl sulfate <=> Adenylyl sulfate. 3'-Phosphoadenylyl sulfate + H2O <=> Adenylyl sulfate + Orthophosphate (R00508, EC 3.1.3.7). Catalysed by 3'(2'), 5'-bisphosphate nucleotidase: cysQ (PSPTO_5401).
- Galactitol <=> D-Tagatose. Galactitol + NAD+ <=> D-Tagatose + NADH + H+ (R02928, EC 1.1.1.16). Catalysed by galactitol 2-dehydrogenase / sorbitol dehydrogenase: polS (PSPTO_0363).
- D-Galactose <=> D-Galactono-1,4-lactone. D-Galactose + NAD+ <=> D-Galactono-1,4-lactone + NADH + H+ (R01094, EC 1.1.1.48). Catalysed by D-galactose 1-dehydrogenase: gal (PSPTO_4782).
- D-Galactose <=> D-Galactono-1,4-lactone. D-Galactose + NADP+ <=> D-Galactono-1,4-lactone + NADPH + H+ (R01097, EC 1.1.1.48). Catalysed by D-galactose 1-dehydrogenase: gal.
- UDP-L-arabinose <=> UDP-L-arabinofuranose (R09009, EC 5.4.99.9). Catalysed by UDP-galactopyranose mutase: glf.
- Raffinose <=> Melibiose. Raffinose + H2O <=> Melibiose + D-Fructose (R02410, EC 3.2.1.26). Catalysed by beta-fructofuranosidase: PSPTO_0885.
- Stachyose <=> D-Gal alpha 1->6D-Gal alpha 1->6D-Glucose. Stachyose + H2O <=> D-Gal alpha 1->6D-Gal alpha 1->6D-Glucose + D-Fructose (R03635, EC 3.2.1.26). Catalysed by beta-fructofuranosidase: PSPTO_0885.
- sn-Glycerol 3-phosphate <=> Glycerone phosphate. sn-Glycerol 3-phosphate + NAD+ <=> Glycerone phosphate + NADH + H+ (R00842, EC 1.1.1.94). Catalysed by glycerol-3-phosphate dehydrogenase (NAD(P)+): gpsA (PSPTO_2213).
- sn-Glycerol 3-phosphate <=> Glycerone phosphate. sn-Glycerol 3-phosphate + NADP+ <=> Glycerone phosphate + NADPH + H+ (R00844, EC 1.1.1.94). Catalysed by glycerol-3-phosphate dehydrogenase (NAD(P)+): gpsA.
- sn-Glycerol 3-phosphate <=> Glycerol. ATP + Glycerol <=> ADP + sn-Glycerol 3-phosphate (R00847, EC 2.7.1.30). Catalysed by glycerol kinase: PSPTO_2403, glpK (PSPTO_4168).
- sn-Glycerol 3-phosphate <=> Glycerone phosphate. sn-Glycerol 3-phosphate + FAD <=> Glycerone phosphate + FADH2 (R00848, EC 1.1.5.3). Catalysed by glycerol-3-phosphate dehydrogenase: glpD (PSPTO_4170).
- sn-Glycerol 3-phosphate <=> 1-Acyl-sn-glycerol 3-phosphate. Acyl phosphate + sn-Glycerol 3-phosphate <=> 1-Acyl-sn-glycerol 3-phosphate + Orthophosphate (R12241, EC 2.3.1.275). Catalysed by acyl phosphate:glycerol-3-phosphate acyltransferase: PSPTO_0541.
- 1,2-Diacyl-sn-glycerol <=> Phosphatidate. ATP + 1,2-Diacyl-sn-glycerol <=> ADP + Phosphatidate (R02240, EC 2.7.1.107). Catalysed by diacylglycerol kinase (ATP): dgkA (PSPTO_4026).
- 3-(Methylthio)propanoate <=> 1,2-Dihydroxy-5-(methylthio)pent-1-en-3-one. 1,2-Dihydroxy-5-(methylthio)pent-1-en-3-one + Oxygen <=> 3-(Methylthio)propanoate + Formate + CO (R07363, EC 1.13.11.53). Catalysed by 1,2-dihydroxy-3-keto-5-methylthiopentene dioxygenase: PSPTO_2046.
- 1-Aminocyclopropane-1-carboxylate <=> 2-Oxobutanoate. 1-Aminocyclopropane-1-carboxylate + H2O <=> 2-Oxobutanoate + Ammonia (R00997, EC 3.5.99.7). Catalysed by 1-aminocyclopropane-1-carboxylate deaminase: PSPTO_3675, PSPTO_3802.
- Phytic acid <=> D-myo-Inositol 1,2,4,5,6-pentakisphosphate. Phytic acid + H2O <=> D-myo-Inositol 1,2,4,5,6-pentakisphosphate + Orthophosphate (R03371, EC 3.1.3.8). Catalysed by 3-phytase: PSPTO_3241.
- Pectate <=> D-Galacturonate. Pectate + H2O <=> D-Galacturonate + Pectate (R01982, EC 3.2.1.15). Catalysed by polygalacturonase: pglA.
- Ethanolamine <=> Acetaldehyde. Ethanolamine <=> Acetaldehyde + Ammonia (R00749, EC 4.3.1.7). Catalysed by ethanolamine ammonia-lyase large subunit: eutB (PSPTO_0727); ethanolamine ammonia-lyase small subunit: eutC (PSPTO_0726).
- CDP-diacylglycerol <=> Phosphatidylglycerophosphate. CDP-diacylglycerol + sn-Glycerol 3-phosphate <=> CMP + Phosphatidylglycerophosphate (R01801, EC 2.7.8.5). Catalysed by CDP-diacylglycerol---glycerol-3-phosphate 3-phosphatidyltransferase: pgsA (PSPTO_3022).
- Cardiolipin <=> Phosphatidylglycerol. 2 Phosphatidylglycerol <=> Cardiolipin + Glycerol (R07390, EC 2.7.8.-). Catalysed by cardiolipin synthase A/B: PSPTO_3503, PSPTO_4349, cls (PSPTO_5530).
- Cardiolipin <=> Phosphatidylglycerol. Phosphatidylglycerol + Phosphatidylethanolamine <=> Cardiolipin + Ethanolamine (R11062, EC 2.7.8.-). Catalysed by cardiolipin synthase C: PSPTO_0095.
- D-Glucose 6-phosphate <=> D-Glucose. ATP + D-Glucose <=> ADP + D-Glucose 6-phosphate (R00299, EC 2.7.1.2). Catalysed by glucokinase: glk.
- D-Glucose 6-phosphate <=> D-Fructose 6-phosphate (R00771, EC 5.3.1.9). Catalysed by glucose-6-phosphate isomerase: pgi.
- Glutathione <=> Cys-Gly. Glutathione + H2O <=> Cys-Gly + L-Glutamate (R00494, EC 3.4.19.13). Catalysed by gamma-glutamyltranspeptidase / glutathione hydrolase: ggt (PSPTO_0787).
- Cys-Gly <=> Glycine + L-Cysteine. Cys-Gly + H2O <=> L-Cysteine + Glycine (R00899, EC 3.4.11.1, 3.4.11.2). Catalysed by leucyl aminopeptidase: pepA (PSPTO_1271); aminopeptidase N: pepN (PSPTO_3788).
- Glutathione <=> (5-L-Glutamyl)-L-amino acid. Glutathione + L-Amino acid <=> Cys-Gly + (5-L-Glutamyl)-L-amino acid (R01262, EC 2.3.2.2). Catalysed by gamma-glutamyltranspeptidase / glutathione hydrolase: ggt.
- Glutathione <=> R-S-Glutathione. RX + Glutathione <=> Halide + R-S-Glutathione (R03522, EC 2.5.1.18). Catalysed by glutathione S-transferase: gsT (PSPTO_0929), gstA (PSPTO_1365), PSPTO_2032, PSPTO_3856, PSPTO_4398, PSPTO_4777.
- R-S-Glutathione <=> R-S-Cysteinylglycine. R-S-Glutathione + H2O <=> R-S-Cysteinylglycine + L-Glutamate (R03916, EC 2.3.2.2). Catalysed by gamma-glutamyltranspeptidase / glutathione hydrolase: ggt.
- R-S-Cysteinylglycine <=> S-Substituted L-cysteine. R-S-Cysteinylglycine + H2O <=> S-Substituted L-cysteine + Glycine (R04951, EC 3.4.11.1, 3.4.11.2). Catalysed by leucyl aminopeptidase: pepA; aminopeptidase N: pepN.
- Glutathione disulfide <=> Glutathione. 2 Glutathione + NADP+ <=> Glutathione disulfide + NADPH + H+ (R00115, EC 1.8.1.7). Catalysed by glutathione reductase (NADPH): gor-1 (PSPTO_3112), gor-2 (PSPTO_4254).
- Glutathione <=> 5-Oxoproline + Cys-Gly. Glutathione <=> Cys-Gly + 5-Oxoproline (R11861, EC 4.3.2.7). Catalysed by glutathione-specific gamma-glutamylcyclotransferase: PSPTO_5239.
- Glutathione disulfide <=> Glutathione. Hydrogen peroxide + 2 Glutathione <=> Glutathione disulfide + 2 H2O (R00274, EC 1.11.1.9). Catalysed by glutathione peroxidase: PSPTO_1172, PSPTO_1719, PSPTO_1781.
